Path2Models BMID000000142397: D-Alanine metabolism
Organism: Listeria monocytogenes SLCC7179
4 reactions and 5 genes.
The model assigns no subsystems; reactions are grouped by the KEGG pathway of their KEGG reaction, so a group may be only a fragment of its pathway. Arrows are two-way because the pipeline did not curate directions.

1. D-alanine:D-alanine ligase (ADP-forming) (MNXR614_i), EC 6.3.2.4
   H(+) + D-alanyl-D-alanine + ADP + phosphate <=> 2 D-alanine zwitterion + ATP  (intracellular)
   Genes: LMOSLCC7179_0832

2. D-Alanine:2-oxoglutarate aminotransferase (MNXR629_i), EC 2.6.1.21
   pyruvate + D-glutamate <=> D-alanine zwitterion + 2-oxoglutarate  (intracellular)
   Genes: LMOSLCC7179_1593

3. alanine racemase (MNXR626_i), EC 5.1.1.1
   D-alanine zwitterion <=> L-alanine zwitterion  (intracellular)
   Genes: LMOSLCC7179_0864

4. D-Alanine:poly(ribitol phosphate) ligase (AMP-forming) (MNXR6700_i), EC 6.1.1.13
   H(+) + diphosphate(3-) + AMP + O-D-alanyl-poly(ribitol phosphate) <=> D-alanine zwitterion + poly(ribitol phosphate) + ATP  (intracellular)
   Genes: LMOSLCC7179_0952 or LMOSLCC7179_0954